Synthesis and degradation of ketone bodies in Zunongwangia profunda (strain DSM 18752 / CCTCC AB 206139 / SM-A87)
Subsystem of Path2Models BMID000000141111, a genome-scale metabolic model of Zunongwangia profunda (strain DSM 18752 / CCTCC AB 206139 / SM-A87). It holds 3 reactions and 4 genes.
The model assigns no subsystems; reactions are grouped by the KEGG pathway of their KEGG reaction, so a group may be only a fragment of its pathway. Arrows are two-way because the pipeline did not curate directions.

reaction | equation | compartment | EC | gene rule | PMID
MNXR3946_i: succinyl-CoA:acetoacetate CoA-transferase | acetoacetate + succinyl-CoA(5-) ⇌ acetoacetyl-CoA(4-) + succinate(2-) | intracellular | 2.8.3.5 | ZPR_RS00460 or ZPR_RS00470 | -
MNXR341_i: Acetyl-CoA:acetyl-CoA C-acetyltransferase | CoA + acetoacetyl-CoA(4-) ⇌ 2 acetyl-CoA(4-) | intracellular | 2.3.1.16, 2.3.1.9 | ZPR_RS12320 | -
MNXR2984_i: (S)-3-hydroxy-3-methylglutaryl-CoA acetoacetate-lyase (acetyl-CoA-forming) | acetoacetate + acetyl-CoA(4-) ⇌ (3S)-3-hydroxy-3-methylglutaryl-CoA(5-) | intracellular | 4.1.3.4 | ZPR_RS04150 | -

Genes: ZPR_RS12320, ZPR_RS04150, ZPR_RS00460, ZPR_RS00470